Arginine and proline metabolism in Staphylococcus aureus M1224
Subsystem of AGORA2 Staphylococcus aureus M1224, a genome-scale metabolic model of Staphylococcus aureus M1224, version 2.01. It holds 24 reactions and 25 genes.

1. 5-deoxyadenosine nuclosidase (5DOAN)
   5-Deoxyadenosine + H2O => 5-deoxyribose + Adenine  (cytosol)

2. acetylornithine transaminase (ACOTA), EC 2.6.1.11
   N(2)-acetyl-L-ornithine + 2-Oxoglutarate <=> 2-acetamido-5-oxopentanoate + L-glutamate  (cytosol)
   Genes: 1169269.3.132_7.peg

3. ornithine transacetylase (ORNTAC), EC 2.3.1.35
   N(2)-acetyl-L-ornithine + L-glutamate <=> N-acetyl-L-glutamate(2-) + Ornithine  (cytosol)
   Genes: 1169269.3.1914_17.peg

4. acetylglutamate kinase (ACGK), EC 2.7.2.8
   N-acetyl-L-glutamate(2-) + ATP => N-acetyl-L-gamma-glutamyl phosphate(3-) + ADP  (cytosol)
   Genes: 1169269.3.131_19_1.peg

5. ornithine transaminase (ORNTA), EC 2.6.1.13
   2-Oxoglutarate + Ornithine => L-Glutamate 5-semialdehyde + L-glutamate  (cytosol)
   Genes: WWC_RS04735

6. Adenosylmethionine Decarboxylase (ADMDC), EC 4.1.1.50
   S-Adenosyl-L-methionine + H+ => S-Adenosylmethioninamine + CO2  (cytosol)

7. allophanate hydrolase (ALPHNH), EC 3.5.1.54
   Allophanate + H2O + 3 H+ => 2 CO2 + 2 Ammonium  (cytosol)
   Genes: (WWC_RS11690 or WWC_RS07425) and (WWC_RS07420 or WWC_RS11695)

8. amidase (AMID), EC 3.5.1.4
   4-Guanidinobutanamide + H2O => 4-Guanidinobutanoate + Ammonium  (cytosol)
   Genes: WWC_RS13895

9. amidase (AMID2), EC 3.5.1.4
   H2O + 2-Phenylacetamide => Ammonium + phenylacetate  (cytosol)
   Genes: WWC_RS13895

10. amidase (AMID4), EC 3.5.1.4
   Acetamide + H2O => Acetate + Ammonium  (cytosol)
   Genes: WWC_RS13895

11. amidase (AMID5), EC 3.5.1.4
   Acrylamide + H2O => acrylate + Ammonium  (cytosol)
   Genes: WWC_RS13895

12. Arginine deiminase (ARGDA), EC 3.5.3.6
   L-arginine + H2O => L-citrulline + Ammonium  (cytosol)
   Genes: WWC_RS17000

13. arginine decarboxylase (ARGDC), EC 4.1.1.19
   L-arginine + H+ => agmatinium(2+) + CO2  (cytosol)
   Genes: WWC_RS06195

14. agmatinase (AGMT), EC 3.5.3.11
   agmatinium(2+) + H2O => Putrescine + Urea  (cytosol)

15. urease (UREA), EC 3.5.1.5
   H2O + 2 H+ + Urea => CO2 + 2 Ammonium  (cytosol)
   Genes: (WWC_RS15295 and WWC_RS15300 and WWC_RS15305) or (WWC_RS15320 and WWC_RS15310 and WWC_RS15315 and WWC_RS15325)

16. Carbamate kinase (CBMKr), EC 2.7.2.2
   ATP + CO2 + Ammonium <=> ADP + Carbamoyl phosphate + 2 H+  (cytosol)
   Genes: WWC_RS16985 or WWC_RS09500

17. L-Erythro-4-Hydroxyglutamate:2-Oxoglutarate Aminotransferase (EHGLAT), EC 2.6.1.1
   2-Oxoglutarate + erythro-4-hydroxy-L-glutamate(1-) => 4-hydroxy-2-oxoglutarate(2-) + L-glutamate  (cytosol)
   Genes: WWC_RS13465

18. methylthioadenosine nucleosidase (MTAN), EC 3.2.2.16
   5-Methylthioadenosine + H2O => 5-Methylthio-D-ribose + Adenine  (cytosol)
   Genes: WWC_RS11640 and WWC_RS11640

19. Nitric Oxide Synthase (Intermediate Forming) (NOS1), EC 1.14.13.39
   L-arginine + H+ + NADPH + O2 => H2O + NADP+ + N-(omega)-Hydroxyarginine  (cytosol)
   Genes: WWC_RS13360

20. N-(omega)-Hydroxyarginine,NADPH:oxygen oxidoreductase (nitric-oxide-forming) (NWHARGOX), EC 1.14.13.165
   NADPH + 2 N-(omega)-Hydroxyarginine + 2 O2 => 2 L-citrulline + 2 H2O + H+ + NADP+ + 2 Nitric oxide  (cytosol)
   Genes: WWC_RS13360

21. L-ProlineNADP+ 5-oxidoreductase (P5CRyr), EC 1.5.1.2
   NADP+ + L-proline <=> 1-Pyrroline-5-carboxylate + 2 H+ + NADPH  (cytosol)
   Genes: WWC_RS11175

22. L-ProlineNAD+ 5-Oxidoreductase (PRO1x), EC 1.5.1.2, 1.5.99.8
   NAD+ + L-proline => 1-Pyrroline-5-carboxylate + 2 H+ + NADH  (cytosol)
   Genes: WWC_RS11175

23. Proline Dehydrogenase (PROD2), EC 1.5.-.-, 1.5.99.8
   FAD + L-proline => 1-Pyrroline-5-carboxylate + FADH2 + H+  (cytosol)
   Genes: WWC_RS12440

24. Proline dehydrogenase (trans-4-Hydroxy-L-proline) (PROD3), EC 1.5.99.8
   trans-4-hydroxy-L-proline + FAD <=> L-1-Pyrroline-3-hydroxy-5-carboxylate + FADH2 + H+  (cytosol)
   Genes: WWC_RS12440

Genes: 1169269.3.131_19_1.peg, 1169269.3.132_7.peg, WWC_RS11690, WWC_RS07425, WWC_RS07420, WWC_RS11695, WWC_RS13895, WWC_RS17000, WWC_RS06195, WWC_RS16985, WWC_RS09500, WWC_RS13465, WWC_RS11640, WWC_RS13360, WWC_RS04735, 1169269.3.1914_17.peg, WWC_RS11175, WWC_RS12440, WWC_RS15295, WWC_RS15300, WWC_RS15305, WWC_RS15320, WWC_RS15310, WWC_RS15315, WWC_RS15325